Pantothenate and CoA biosynthesis in Lactobacillus taiwanensis
Subsystem of Lactobacillus taiwanensis strain 111w (Tjmoutinho/Lactobacillus), a genome-scale metabolic model of Lactobacillus taiwanensis. It holds 9 reactions and 4 genes.
The model file names no subsystems; reactions are grouped by the subsystem or pathway that their identifiers have in BiGG, VMH, KEGG or MetaCyc, so a group may be only a fragment of its pathway.

1. ATP:pantothenate 4'-phosphotransferase, EC 2.7.1.33
   ATP + PAN <-> ADP + H+ + 4-phosphopantothenate  (cytosol)
   Genes: 508451_._13_._peg_._1124 or 508451_._13_._peg_._1124

2. (R)-4'-Phosphopantothenate:L-cysteine ligase, EC 6.3.2.5
   CTP + L-Cysteine + 4-phosphopantothenate -> PPi + CMP + 2 H+ + (R)-4'-Phosphopantothenoyl-L-cysteine  (cytosol)
   Genes: 508451_._13_._peg_._1619

3. ATP:pantothenate 4'-phosphotransferase, EC 2.7.1.33
   ATP + N-Pantothenoylcysteine <-> ADP + H+ + (R)-4'-Phosphopantothenoyl-L-cysteine  (cytosol)
   Genes: 508451_._13_._peg_._1124

4. N-[(R)-4'-Phosphopantothenoyl]-L-cysteine carboxy-lyase, EC 4.1.1.36
   H+ + (R)-4'-Phosphopantothenoyl-L-cysteine -> CO2 + Phosphopantetheine  (cytosol)
   Genes: 508451_._13_._peg_._1619 and 508451_._13_._peg_._1619

5. ATP:pantetheine-4'-phosphate adenylyltransferase, EC 2.7.7.3
   ATP + Phosphopantetheine <-> PPi + Dephospho-CoA  (cytosol)
   Genes: 508451_._13_._peg_._576

6. ATP:dephospho-CoA 3'-phosphotransferase, EC 2.7.1.24
   ATP + Dephospho-CoA -> ADP + CoA + H+  (cytosol)
   Genes: 508451_._13_._peg_._12

7. ATP:pantothenate 4'-phosphotransferase, EC 2.7.1.33, 2.7.1.34
   ATP + Pantetheine <-> ADP + H+ + Phosphopantetheine  (cytosol)
   Genes: 508451_._13_._peg_._1124

8. [Acyl-carrier-protein] 4'-pantetheine-phosphohydrolase, EC 3.1.4.14
   2 H+ + Phosphopantetheine + apo-ACP -> H2O + ACP  (cytosol)

9. (R)-4'-Phosphopantothenate:L-cysteine ligase, EC 6.3.2.5, 6.3.2.51
   ATP + L-Cysteine + 4-phosphopantothenate -> PPi + AMP + 2 H+ + (R)-4'-Phosphopantothenoyl-L-cysteine  (cytosol)
   Genes: 508451_._13_._peg_._1619